# Lysine biosynthesis - Escherichia coli O83:H1 NRG 857C (AIEC)
KEGG pathway eln00300
Organism: Escherichia coli O83:H1 NRG 857C (AIEC) (Prokaryotes > Bacteria > Enterobacteria > Escherichia)
The steps and any description are KEGG's general ones. This genome's genes are matched to them by orthology.
Class: Metabolism > Amino acid metabolism

[Lysine biosynthesis, succinyl-DAP pathway, aspartate => lysine (module M00016, complete in this genome)]
(1) L-Aspartate => 4-Phospho-L-aspartate. ATP + L-Aspartate <=> ADP + 4-Phospho-L-aspartate (R00480, EC 2.7.2.4). Catalysed by aspartate kinase: NRG857_20105; bifunctional aspartokinase / homoserine dehydrogenase 1: thrA (NRG857_00015); bifunctional aspartokinase / homoserine dehydrogenase 2: metL (NRG857_19670).
(2) 4-Phospho-L-aspartate => L-Aspartate 4-semialdehyde. L-Aspartate 4-semialdehyde + Orthophosphate + NADP+ <=> 4-Phospho-L-aspartate + NADPH + H+ (R02291, EC 1.2.1.11). Catalysed by aspartate-semialdehyde dehydrogenase: NRG857_17035.
(3) L-Aspartate 4-semialdehyde => (2S,4S)-4-Hydroxy-2,3,4,5-tetrahydrodipicolinate. L-Aspartate 4-semialdehyde + Pyruvate <=> (2S,4S)-4-Hydroxy-2,3,4,5-tetrahydrodipicolinate + H2O (R10147, EC 4.3.3.7). Catalysed by 4-hydroxy-tetrahydrodipicolinate synthase: NRG857_03045, NRG857_12370.
(4) (2S,4S)-4-Hydroxy-2,3,4,5-tetrahydrodipicolinate => 2,3,4,5-Tetrahydrodipicolinate. 2,3,4,5-Tetrahydrodipicolinate + NAD+ + H2O <=> (2S,4S)-4-Hydroxy-2,3,4,5-tetrahydrodipicolinate + NADH + H+ (R04198, EC 1.17.1.8). Catalysed by 4-hydroxy-tetrahydrodipicolinate reductase: NRG857_00155. Alternatively: 2,3,4,5-Tetrahydrodipicolinate + NADP+ + H2O <=> (2S,4S)-4-Hydroxy-2,3,4,5-tetrahydrodipicolinate + NADPH + H+ (R04199, EC 1.17.1.8). Catalysed by 4-hydroxy-tetrahydrodipicolinate reductase: NRG857_00155.
(5) 2,3,4,5-Tetrahydrodipicolinate => N-Succinyl-2-L-amino-6-oxoheptanedioate. Succinyl-CoA + 2,3,4,5-Tetrahydrodipicolinate + H2O <=> CoA + N-Succinyl-2-L-amino-6-oxoheptanedioate (R04365, EC 2.3.1.117). Catalysed by 2,3,4,5-tetrahydropyridine-2,6-dicarboxylate N-succinyltransferase: dapD (NRG857_00850).
(6) N-Succinyl-2-L-amino-6-oxoheptanedioate <=> N-Succinyl-LL-2,6-diaminoheptanedioate. N-Succinyl-LL-2,6-diaminoheptanedioate + 2-Oxoglutarate <=> N-Succinyl-2-L-amino-6-oxoheptanedioate + L-Glutamate (R04475, EC 2.6.1.17). Catalysed by acetylornithine/N-succinyldiaminopimelate aminotransferase: argD (NRG857_16655).
(7) N-Succinyl-LL-2,6-diaminoheptanedioate => LL-2,6-Diaminoheptanedioate. N-Succinyl-LL-2,6-diaminoheptanedioate + H2O <=> Succinate + LL-2,6-Diaminoheptanedioate (R02734, EC 3.5.1.18). Catalysed by succinyl-diaminopimelate desuccinylase: NRG857_12335.
(8) LL-2,6-Diaminoheptanedioate <=> meso-2,6-Diaminoheptanedioate (R02735, EC 5.1.1.7). Catalysed by diaminopimelate epimerase: dapF (NRG857_18905).
(9) meso-2,6-Diaminoheptanedioate => L-Lysine. meso-2,6-Diaminoheptanedioate <=> L-Lysine + CO2 (R00451, EC 4.1.1.20). Catalysed by diaminopimelate decarboxylase: NRG857_14020.

[Further reactions]
- meso-2,6-Diaminoheptanedioate => UDP-N-acetylmuramoyl-L-alanyl-gamma-D-glutamyl-meso-2,6-diaminopimelate. ATP + UDP-N-acetylmuramoyl-L-alanyl-D-glutamate + meso-2,6-Diaminoheptanedioate <=> ADP + Orthophosphate + UDP-N-acetylmuramoyl-L-alanyl-gamma-D-glutamyl-meso-2,6-diaminopimelate (R02788, EC 6.3.2.13). Catalysed by UDP-N-acetylmuramoyl-L-alanyl-D-glutamate--2,6-diaminopimelate ligase: murE (NRG857_00435).
- UDP-N-acetylmuramoyl-L-alanyl-gamma-D-glutamyl-meso-2,6-diaminopimelate => UDP-N-acetylmuramoyl-L-alanyl-D-glutamyl-6-carboxy-L-lysyl-D-alanyl-D-alanine. ATP + UDP-N-acetylmuramoyl-L-alanyl-gamma-D-glutamyl-meso-2,6-diaminopimelate + D-Alanyl-D-alanine <=> ADP + Orthophosphate + UDP-N-acetylmuramoyl-L-alanyl-D-glutamyl-6-carboxy-L-lysyl-D-alanyl-D-alanine (R04617, EC 6.3.2.10). Catalysed by UDP-N-acetylmuramoyl-tripeptide--D-alanyl-D-alanine ligase: murF (NRG857_00440).
- L-Homoserine <=> L-Aspartate 4-semialdehyde. L-Homoserine + NAD+ <=> L-Aspartate 4-semialdehyde + NADH + H+ (R01773, EC 1.1.1.3). Catalysed by bifunctional aspartokinase / homoserine dehydrogenase 1: thrA; bifunctional aspartokinase / homoserine dehydrogenase 2: metL.
- L-Homoserine <=> L-Aspartate 4-semialdehyde. L-Homoserine + NADP+ <=> L-Aspartate 4-semialdehyde + NADPH + H+ (R01775, EC 1.1.1.3). Catalysed by bifunctional aspartokinase / homoserine dehydrogenase 1: thrA; bifunctional aspartokinase / homoserine dehydrogenase 2: metL.

[Modules complete in this genome]
- Lysine biosynthesis, succinyl-DAP pathway, aspartate => lysine (M00016)
